Transport, periplasmatic in Escherichia coli FDA517 (part 1 of 5)
Subsystem of AGORA2 Escherichia coli FDA517, a genome-scale metabolic model of Escherichia coli FDA517, version 2.01. It holds 1138 reactions.

1. 1,5-Diaminopentane diffusion extracellular to periplasm
   1,5-Diaminopentane [extracellular space] <=> 1,5-Diaminopentane [periplasm]

2. Lysine/Cadaverine antiporter, periplasmatic
   1,5-Diaminopentane [cytosol] + H+ [periplasm] + L-lysine [periplasm] <=> 1,5-Diaminopentane [periplasm] + H+ [cytosol] + L-lysine [cytosol]

3. L-lysine reversible transport via proton symport, periplasmatic
   H+ [periplasm] + L-lysine [periplasm] <=> H+ [cytosol] + L-lysine [cytosol]

4. L-lysine transport out via proton antiport (cytoplasm to extracellular), periplasmatic
   H+ [periplasm] + L-lysine [cytosol] => H+ [cytosol] + L-lysine [periplasm]

5. L-lysine diffusion extracellular to periplasm
   L-lysine [extracellular space] <=> L-lysine [periplasm]

6. 1,5-Diaminopentane (cadaverine) export, periplasmatic
   1,5-Diaminopentane [cytosol] => 1,5-Diaminopentane [periplasm]

7. 1-hydroxy S-ibuprofen-glucuronide diffusion extracellular to periplasm
   1-hydroxy S-ibuprofen-glucuronide [extracellular space] <=> 1-hydroxy S-ibuprofen-glucuronide [periplasm]

8. Glucuronate transport in via proton symport (in),1-hydroxy S-ibuprofen-glucuronide, periplasmatic
   1-hydroxy S-ibuprofen-glucuronide [periplasm] + H+ [periplasm] => 1-hydroxy S-ibuprofen-glucuronide [cytosol] + H+ [cytosol]

9. beta-glucuronidase reaction product export,1-hydroxy S-ibuprofen, periplasmatic
   1-hydroxy S-ibuprofen [cytosol] => 1-hydroxy S-ibuprofen [periplasm]

10. 1-hydroxy S-ibuprofen diffusion extracellular to periplasm
   1-hydroxy S-ibuprofen [extracellular space] <=> 1-hydroxy S-ibuprofen [periplasm]

11. 1-OH-midazolam-glucuronide diffusion extracellular to periplasm
   1-OH-midazolam-glucuronide [extracellular space] <=> 1-OH-midazolam-glucuronide [periplasm]

12. Glucuronate transport in via proton symport 1-OH-midazolam-glucuronide, periplasmatic
   1-OH-midazolam-glucuronide [periplasm] + H+ [periplasm] => 1-OH-midazolam-glucuronide [cytosol] + H+ [cytosol]

13. beta-glucuronidase reaction product export 1-OH-midazolam, periplasmatic
   1-OH-midazolam [cytosol] => 1-OH-midazolam [periplasm]

14. 1-OH-midazolam diffusion extracellular to periplasm
   1-OH-midazolam [extracellular space] <=> 1-OH-midazolam [periplasm]

15. 2-Dehydro-3-deoxy-D-gluconate diffusion extracellular to periplasm
   2-Dehydro-3-deoxy-D-gluconate [extracellular space] <=> 2-Dehydro-3-deoxy-D-gluconate [periplasm]

16. 2-dehydro-3-deoxy-D-gluconate transport via proton symport, reversible, periplasmatic
   2-Dehydro-3-deoxy-D-gluconate [periplasm] + H+ [periplasm] <=> 2-Dehydro-3-deoxy-D-gluconate [cytosol] + H+ [cytosol]

17. 2-Demethylmenaquinone 8 diffusion extracellular to periplasm
   2-Demethylmenaquinone 8 [extracellular space] <=> 2-Demethylmenaquinone 8 [periplasm]

18. 2-Demethylmenaquinone 8 uptake via ABC transporter, periplasmatic
   2-Demethylmenaquinone 8 [periplasm] + ATP [cytosol] + H2O [cytosol] => 2-Demethylmenaquinone 8 [cytosol] + ADP [cytosol] + H+ [cytosol] + phosphate [cytosol]

19. 2-hydroxy-atorvastatin-acyl-glucuronide diffusion extracellular to periplasm
   2-hydroxy-atorvastatin-acyl-glucuronide [extracellular space] <=> 2-hydroxy-atorvastatin-acyl-glucuronide [periplasm]

20. Glucuronate transport in via proton symport 2-hydroxy-atorvastatin-acyl-glucuronide, periplasmatic
   2-hydroxy-atorvastatin-acyl-glucuronide [periplasm] + H+ [periplasm] => 2-hydroxy-atorvastatin-acyl-glucuronide [cytosol] + H+ [cytosol]

21. beta-glucuronidase reaction product export 2-hydroxy-atorvastatin-acid / ortho-hydroxy-atorvastatin acid, periplasmatic
   2-hydroxy-atorvastatin-acid / ortho-hydroxy-atorvastatin acid [cytosol] => 2-hydroxy-atorvastatin-acid / ortho-hydroxy-atorvastatin acid [periplasm]

22. 2-hydroxy-atorvastatin-acid / ortho-hydroxy-atorvastatin acid diffusion extracellular to periplasm
   2-hydroxy-atorvastatin-acid / ortho-hydroxy-atorvastatin acid [extracellular space] <=> 2-hydroxy-atorvastatin-acid / ortho-hydroxy-atorvastatin acid [periplasm]

23. 2-hydroxy-atorvastatin-lactone-glucuronide diffusion extracellular to periplasm
   2-hydroxy-atorvastatin-lactone-glucuronide [extracellular space] <=> 2-hydroxy-atorvastatin-lactone-glucuronide [periplasm]

24. Glucuronate transport in via proton symport 2-hydroxy-atorvastatin-lactone-glucuronide, periplasmatic
   2-hydroxy-atorvastatin-lactone-glucuronide [periplasm] + H+ [periplasm] => 2-hydroxy-atorvastatin-lactone-glucuronide [cytosol] + H+ [cytosol]

25. beta-glucuronidase reaction product export 2-hydroxy-atorvastatin-lactone / ortho-hydroxy-atorvastatin lactone, periplasmatic
   2-hydroxy-atorvastatin-lactone / ortho-hydroxy-atorvastatin lactone [cytosol] => 2-hydroxy-atorvastatin-lactone / ortho-hydroxy-atorvastatin lactone [periplasm]

26. 2-hydroxy-atorvastatin-lactone / ortho-hydroxy-atorvastatin lactone diffusion extracellular to periplasm
   2-hydroxy-atorvastatin-lactone / ortho-hydroxy-atorvastatin lactone [extracellular space] <=> 2-hydroxy-atorvastatin-lactone / ortho-hydroxy-atorvastatin lactone [periplasm]

27. 2-hydroxy S-ibuprofen-glucuronide diffusion extracellular to periplasm
   2-hydroxy S-ibuprofen-glucuronide [extracellular space] <=> 2-hydroxy S-ibuprofen-glucuronide [periplasm]

28. Glucuronate transport in via proton symport (in),2-hydroxy S-ibuprofen-glucuronide, periplasmatic
   2-hydroxy S-ibuprofen-glucuronide [periplasm] + H+ [periplasm] => 2-hydroxy S-ibuprofen-glucuronide [cytosol] + H+ [cytosol]

29. beta-glucuronidase reaction product export,2-hydroxy-S-ibuprofen, periplasmatic
   2-hydroxy-S-ibuprofen [cytosol] => 2-hydroxy-S-ibuprofen [periplasm]

30. 2-hydroxy-S-ibuprofen diffusion extracellular to periplasm
   2-hydroxy-S-ibuprofen [extracellular space] <=> 2-hydroxy-S-ibuprofen [periplasm]

31. 2-Oxobutanoate diffusion extracellular to periplasm
   2-Oxobutanoate [extracellular space] <=> 2-Oxobutanoate [periplasm]

32. 2-Oxobutanoate transport via proton symport, reversible, periplasmatic
   2-Oxobutanoate [periplasm] + H+ [periplasm] <=> 2-Oxobutanoate [cytosol] + H+ [cytosol]

33. 2-Hydroxy Carbamazepine Glucuronide diffusion extracellular to periplasm
   2-Hydroxy Carbamazepine Glucuronide [extracellular space] <=> 2-Hydroxy Carbamazepine Glucuronide [periplasm]

34. Glucuronate transport in via proton symport 2-Hydroxy Carbamazepine Glucuronide, periplasmatic
   2-Hydroxy Carbamazepine Glucuronide [periplasm] + H+ [periplasm] => 2-Hydroxy Carbamazepine Glucuronide [cytosol] + H+ [cytosol]

35. beta-glucuronidase reaction product export 2-Hydroxycarbamazepine, periplasmatic
   2-Hydroxycarbamazepine [cytosol] => 2-Hydroxycarbamazepine [periplasm]

36. 2-Hydroxycarbamazepine diffusion extracellular to periplasm
   2-Hydroxycarbamazepine [extracellular space] <=> 2-Hydroxycarbamazepine [periplasm]

37. 2-Hydroxymetronidazole Glucuronide diffusion extracellular to periplasm
   2-Hydroxymetronidazole Glucuronide [extracellular space] <=> 2-Hydroxymetronidazole Glucuronide [periplasm]

38. Glucuronate transport in via proton symport 2-Hydroxymetronidazole Glucuronide, periplasmatic
   2-Hydroxymetronidazole Glucuronide [periplasm] + H+ [periplasm] => 2-Hydroxymetronidazole Glucuronide [cytosol] + H+ [cytosol]

39. beta-glucuronidase reaction product export 2-Hydroxymetronidazole, periplasmatic
   2-Hydroxymetronidazole [cytosol] => 2-Hydroxymetronidazole [periplasm]

40. 2-Hydroxymetronidazole diffusion extracellular to periplasm
   2-Hydroxymetronidazole [extracellular space] <=> 2-Hydroxymetronidazole [periplasm]

41. L-dopa diffusion extracellular to periplasm
   L-dopa [extracellular space] <=> L-dopa [periplasm]

42. L-Dopa/Dopamine antiport, periplasmatic
   L-dopa [periplasm] + Dopamine [cytosol] <=> L-dopa [cytosol] + Dopamine [periplasm]

43. Dopamine diffusion extracellular to periplasm
   Dopamine [extracellular space] <=> Dopamine [periplasm]

44. 3-hydroxy S-ibuprofen-glucuronide diffusion extracellular to periplasm
   3-hydroxy S-ibuprofen-glucuronide [extracellular space] <=> 3-hydroxy S-ibuprofen-glucuronide [periplasm]

45. Glucuronate transport in via proton symport (in),3-hydroxy S-ibuprofen-glucuronide, periplasmatic
   3-hydroxy S-ibuprofen-glucuronide [periplasm] + H+ [periplasm] => 3-hydroxy S-ibuprofen-glucuronide [cytosol] + H+ [cytosol]

46. beta-glucuronidase reaction product export,3-hydroxy S-ibuprofen, periplasmatic
   3-hydroxy S-ibuprofen [cytosol] => 3-hydroxy S-ibuprofen [periplasm]

47. 3-hydroxy S-ibuprofen diffusion extracellular to periplasm
   3-hydroxy S-ibuprofen [extracellular space] <=> 3-hydroxy S-ibuprofen [periplasm]

48. beta-glucuronidase reaction product export 3-methoxy-acetaminophen, periplasmatic
   3-methoxy-acetaminophen [cytosol] => 3-methoxy-acetaminophen [periplasm]

49. 3-methoxy-acetaminophen diffusion extracellular to periplasm
   3-methoxy-acetaminophen [extracellular space] <=> 3-methoxy-acetaminophen [periplasm]

50. 3-Hydroxy Carbamazepine Glucuronide diffusion extracellular to periplasm
   3-Hydroxy Carbamazepine Glucuronide [extracellular space] <=> 3-Hydroxy Carbamazepine Glucuronide [periplasm]

51. Glucuronate transport in via proton symport 3-Hydroxy Carbamazepine Glucuronide, periplasmatic
   3-Hydroxy Carbamazepine Glucuronide [periplasm] + H+ [periplasm] => 3-Hydroxy Carbamazepine Glucuronide [cytosol] + H+ [cytosol]

52. beta-glucuronidase reaction product export 3-Hydroxycarbamazepine, periplasmatic
   3-Hydroxycarbamazepine [cytosol] => 3-Hydroxycarbamazepine [periplasm]

53. 3-Hydroxycarbamazepine diffusion extracellular to periplasm
   3-Hydroxycarbamazepine [extracellular space] <=> 3-Hydroxycarbamazepine [periplasm]

54. 3-Hydroxydesloratadine Glucuronide diffusion extracellular to periplasm
   3-Hydroxydesloratadine Glucuronide [extracellular space] <=> 3-Hydroxydesloratadine Glucuronide [periplasm]

55. Glucuronate transport in via proton symport 3-Hydroxydesloratadine Glucuronide, periplasmatic
   3-Hydroxydesloratadine Glucuronide [periplasm] + H+ [periplasm] => 3-Hydroxydesloratadine Glucuronide [cytosol] + H+ [cytosol]

56. beta-glucuronidase reaction product export 3-Hydroxydesloratadine, periplasmatic
   3-Hydroxydesloratadine [cytosol] => 3-Hydroxydesloratadine [periplasm]

57. 3-Hydroxydesloratadine diffusion extracellular to periplasm
   3-Hydroxydesloratadine [extracellular space] <=> 3-Hydroxydesloratadine [periplasm]

58. 3-Hydroxy N-Desethylamiodarone Glucuronide (3-Hydroxy_MDEA_Glc) (M15) diffusion extracellular to periplasm
   3-Hydroxy N-Desethylamiodarone Glucuronide (3-Hydroxy_MDEA_Glc) (M15) [extracellular space] <=> 3-Hydroxy N-Desethylamiodarone Glucuronide (3-Hydroxy_MDEA_Glc) (M15) [periplasm]

59. Glucuronate transport in via proton symport 3-Hydroxy N-Desethylamiodarone Glucuronide (3-Hydroxy_MDEA_Glc) (M15), periplasmatic
   3-Hydroxy N-Desethylamiodarone Glucuronide (3-Hydroxy_MDEA_Glc) (M15) [periplasm] + H+ [periplasm] => 3-Hydroxy N-Desethylamiodarone Glucuronide (3-Hydroxy_MDEA_Glc) (M15) [cytosol] + H+ [cytosol]

60. beta-glucuronidase reaction product export 3-Hydroxy N-Desethylamiodarone (3-Hydroxy_MDEA) (M8), periplasmatic
   3-Hydroxy N-Desethylamiodarone (3-Hydroxy_MDEA) (M8) [cytosol] => 3-Hydroxy N-Desethylamiodarone (3-Hydroxy_MDEA) (M8) [periplasm]

61. 3-Hydroxy N-Desethylamiodarone (3-Hydroxy_MDEA) (M8) diffusion extracellular to periplasm
   3-Hydroxy N-Desethylamiodarone (3-Hydroxy_MDEA) (M8) [extracellular space] <=> 3-Hydroxy N-Desethylamiodarone (3-Hydroxy_MDEA) (M8) [periplasm]

62. 3-Hydroxymorphinan O-Glucuronide diffusion extracellular to periplasm
   3-Hydroxymorphinan O-Glucuronide [extracellular space] <=> 3-Hydroxymorphinan O-Glucuronide [periplasm]

63. Glucuronate transport in via proton symport 3-Hydroxymorphinan O-Glucuronide, periplasmatic
   3-Hydroxymorphinan O-Glucuronide [periplasm] + H+ [periplasm] => 3-Hydroxymorphinan O-Glucuronide [cytosol] + H+ [cytosol]

64. beta-glucuronidase reaction product export 3-Hydroxymorphinan, periplasmatic
   3-Hydroxymorphinan [cytosol] => 3-Hydroxymorphinan [periplasm]

65. 3-Hydroxymorphinan diffusion extracellular to periplasm
   3-Hydroxymorphinan [extracellular space] <=> 3-Hydroxymorphinan [periplasm]

66. 4-Aminobutanoate diffusion extracellular to periplasm
   4-Aminobutanoate [extracellular space] <=> 4-Aminobutanoate [periplasm]

67. 4-aminobutyrate reversible transport in via proton symport, irreversible, periplasmatic
   4-Aminobutanoate [periplasm] + H+ [periplasm] => 4-Aminobutanoate [cytosol] + H+ [cytosol]

68. 4-aminobutyrate/glutamate antiport, periplasmatic
   4-Aminobutanoate [cytosol] + L-glutamate [periplasm] <=> 4-Aminobutanoate [periplasm] + L-glutamate [cytosol]

69. 4-Aminobenzoate diffusion extracellular to periplasm
   4-Aminobenzoate [extracellular space] <=> 4-Aminobenzoate [periplasm]

70. 4-aminobenzoic acid transport via proton symport, periplasmatic
   4-Aminobenzoate [periplasm] + H+ [periplasm] => 4-Aminobenzoate [cytosol] + H+ [cytosol]

71. 4-Dehydroxytempol 1-O-Glucuronide diffusion extracellular to periplasm
   4-Dehydroxytempol 1-O-Glucuronide [extracellular space] <=> 4-Dehydroxytempol 1-O-Glucuronide [periplasm]

72. Glucuronate transport in via proton symport 4-Dehydroxytempol 1-O-Glucuronide, periplasmatic
   4-Dehydroxytempol 1-O-Glucuronide [periplasm] + H+ [periplasm] => 4-Dehydroxytempol 1-O-Glucuronide [cytosol] + H+ [cytosol]

73. beta-glucuronidase reaction product export 4-Dehydroxytempol, periplasmatic
   4-Dehydroxytempol [cytosol] => 4-Dehydroxytempol [periplasm]

74. 4-Dehydroxytempol diffusion extracellular to periplasm
   4-Dehydroxytempol [extracellular space] <=> 4-Dehydroxytempol [periplasm]

75. 4-OH-midazolam-glucuronide diffusion extracellular to periplasm
   4-OH-midazolam-glucuronide [extracellular space] <=> 4-OH-midazolam-glucuronide [periplasm]

76. Glucuronate transport in via proton symport 4-OH-midazolam-glucuronide, periplasmatic
   4-OH-midazolam-glucuronide [periplasm] + H+ [periplasm] => 4-OH-midazolam-glucuronide [cytosol] + H+ [cytosol]

77. beta-glucuronidase reaction product export 4-OH-midazolam, periplasmatic
   4-OH-midazolam [cytosol] => 4-OH-midazolam [periplasm]

78. 4-OH-midazolam diffusion extracellular to periplasm
   4-OH-midazolam [extracellular space] <=> 4-OH-midazolam [periplasm]

79. 4-Hydroxydiclofenac Glucuronide diffusion extracellular to periplasm
   4-Hydroxydiclofenac Glucuronide [extracellular space] <=> 4-Hydroxydiclofenac Glucuronide [periplasm]

80. Glucuronate transport in via proton symport 4-Hydroxydiclofenac Glucuronide, periplasmatic
   4-Hydroxydiclofenac Glucuronide [periplasm] + H+ [periplasm] => 4-Hydroxydiclofenac Glucuronide [cytosol] + H+ [cytosol]

81. beta-glucuronidase reaction product export 4-Hydroxydiclofenac, periplasmatic
   4-Hydroxydiclofenac [cytosol] => 4-Hydroxydiclofenac [periplasm]

82. 4-Hydroxydiclofenac diffusion extracellular to periplasm
   4-Hydroxydiclofenac [extracellular space] <=> 4-Hydroxydiclofenac [periplasm]

83. 4-Hydroxybenzyl Ketoprofen Glucuronide diffusion extracellular to periplasm
   4-Hydroxybenzyl Ketoprofen Glucuronide [extracellular space] <=> 4-Hydroxybenzyl Ketoprofen Glucuronide [periplasm]

84. Glucuronate transport in via proton symport 4-Hydroxybenzyl Ketoprofen Glucuronide, periplasmatic
   4-Hydroxybenzyl Ketoprofen Glucuronide [periplasm] + H+ [periplasm] => 4-Hydroxybenzyl Ketoprofen Glucuronide [cytosol] + H+ [cytosol]

85. beta-glucuronidase reaction product export 4-Hydroxybenzyl Ketoprofen, periplasmatic
   4-Hydroxybenzyl Ketoprofen [cytosol] => 4-Hydroxybenzyl Ketoprofen [periplasm]

86. 4-Hydroxybenzyl Ketoprofen diffusion extracellular to periplasm
   4-Hydroxybenzyl Ketoprofen [extracellular space] <=> 4-Hydroxybenzyl Ketoprofen [periplasm]

87. 4-Hydroxy Levamisole Glucuronide diffusion extracellular to periplasm
   4-Hydroxy Levamisole Glucuronide [extracellular space] <=> 4-Hydroxy Levamisole Glucuronide [periplasm]

88. Glucuronate transport in via proton symport 4-Hydroxy Levamisole Glucuronide, periplasmatic
   4-Hydroxy Levamisole Glucuronide [periplasm] + H+ [periplasm] => 4-Hydroxy Levamisole Glucuronide [cytosol] + H+ [cytosol]

89. beta-glucuronidase reaction product export 4-Hydroxy Levamisole (M1), periplasmatic
   4-Hydroxy Levamisole (M1) [cytosol] => 4-Hydroxy Levamisole (M1) [periplasm]

90. 4-Hydroxy Levamisole (M1) diffusion extracellular to periplasm
   4-Hydroxy Levamisole (M1) [extracellular space] <=> 4-Hydroxy Levamisole (M1) [periplasm]

91. 4-Hydroxymethamphetamine Glucuronide diffusion extracellular to periplasm
   4-Hydroxymethamphetamine Glucuronide [extracellular space] <=> 4-Hydroxymethamphetamine Glucuronide [periplasm]

92. Glucuronate transport in via proton symport 4-Hydroxymethamphetamine Glucuronide, periplasmatic
   4-Hydroxymethamphetamine Glucuronide [periplasm] + H+ [periplasm] => 4-Hydroxymethamphetamine Glucuronide [cytosol] + H+ [cytosol]

93. beta-glucuronidase reaction product export 4-Hydroxymethamphetamine, periplasmatic
   4-Hydroxymethamphetamine [cytosol] => 4-Hydroxymethamphetamine [periplasm]

94. 4-Hydroxymethamphetamine diffusion extracellular to periplasm
   4-Hydroxymethamphetamine [extracellular space] <=> 4-Hydroxymethamphetamine [periplasm]

95. 4-Hydroxypropranolol Glucuronide diffusion extracellular to periplasm
   4-Hydroxypropranolol Glucuronide [extracellular space] <=> 4-Hydroxypropranolol Glucuronide [periplasm]

96. Glucuronate transport in via proton symport 4-Hydroxypropranolol Glucuronide, periplasmatic
   4-Hydroxypropranolol Glucuronide [periplasm] + H+ [periplasm] => 4-Hydroxypropranolol Glucuronide [cytosol] + H+ [cytosol]

97. beta-glucuronidase reaction product export 4-Hydroxypropanolol, periplasmatic
   4-Hydroxypropanolol [cytosol] => 4-Hydroxypropanolol [periplasm]

98. 4-Hydroxypropanolol diffusion extracellular to periplasm
   4-Hydroxypropanolol [extracellular space] <=> 4-Hydroxypropanolol [periplasm]

99. 4-Hydroxy Triazolam Glucuronide diffusion extracellular to periplasm
   4-Hydroxy Triazolam Glucuronide [extracellular space] <=> 4-Hydroxy Triazolam Glucuronide [periplasm]

100. Glucuronate transport in via proton symport 4-Hydroxy Triazolam Glucuronide, periplasmatic
   4-Hydroxy Triazolam Glucuronide [periplasm] + H+ [periplasm] => 4-Hydroxy Triazolam Glucuronide [cytosol] + H+ [cytosol]

101. beta-glucuronidase reaction product export 4-Hydroxytriazolam, periplasmatic
   4-Hydroxytriazolam [cytosol] => 4-Hydroxytriazolam [periplasm]

102. 4-Hydroxytriazolam diffusion extracellular to periplasm
   4-Hydroxytriazolam [extracellular space] <=> 4-Hydroxytriazolam [periplasm]

103. 4-Hydroxyvoriconazole Glucuronide diffusion extracellular to periplasm
   4-Hydroxyvoriconazole Glucuronide [extracellular space] <=> 4-Hydroxyvoriconazole Glucuronide [periplasm]

104. Glucuronate transport in via proton symport 4-Hydroxyvoriconazole Glucuronide, periplasmatic
   4-Hydroxyvoriconazole Glucuronide [periplasm] + H+ [periplasm] => 4-Hydroxyvoriconazole Glucuronide [cytosol] + H+ [cytosol]

105. beta-glucuronidase reaction product export 4-Hydroxyvoriconazole, periplasmatic
   4-Hydroxyvoriconazole [cytosol] => 4-Hydroxyvoriconazole [periplasm]

106. 4-Hydroxyvoriconazole diffusion extracellular to periplasm
   4-Hydroxyvoriconazole [extracellular space] <=> 4-Hydroxyvoriconazole [periplasm]

107. 5-aminosalicylic acid (Mesalamine) diffusion extracellular to periplasm
   5-Aminosalicylic Acid (Mesalamine) [extracellular space] <=> 5-Aminosalicylic Acid (Mesalamine) [periplasm]

108. 5-aminosalicylic acid permease, periplasmatic
   5-Aminosalicylic Acid (Mesalamine) [periplasm] <=> 5-Aminosalicylic Acid (Mesalamine) [cytosol]

109. 5-Fluorouracil diffusion extracellular to periplasm
   5-Fluorouracil [extracellular space] <=> 5-Fluorouracil [periplasm]

110. 5-Fluorouracil transport via Faciliated Diffusion, periplasmatic
   5-Fluorouracil [periplasm] <=> 5-Fluorouracil [cytosol]

111. 5-Methyltetrahydrofolate diffusion extracellular to periplasm
   5-Methyltetrahydrofolate [extracellular space] <=> 5-Methyltetrahydrofolate [periplasm]

112. 5-hydroxy-fluvastatin-glucuronide diffusion extracellular to periplasm
   5-hydroxy-fluvastatin-glucuronide [extracellular space] <=> 5-hydroxy-fluvastatin-glucuronide [periplasm]

113. Glucuronate transport in via proton symport 5-hydroxy-fluvastatin-glucuronide, periplasmatic
   5-hydroxy-fluvastatin-glucuronide [periplasm] + H+ [periplasm] => 5-hydroxy-fluvastatin-glucuronide [cytosol] + H+ [cytosol]

114. beta-glucuronidase reaction product export 5-hydroxy-fluvastatin, periplasmatic
   5-hydroxy-fluvastatin [cytosol] => 5-hydroxy-fluvastatin [periplasm]

115. 5-hydroxy-fluvastatin diffusion extracellular to periplasm
   5-hydroxy-fluvastatin [extracellular space] <=> 5-hydroxy-fluvastatin [periplasm]

116. 5-Hydroxy-Sulfapyridine-O-Glucuronide diffusion extracellular to periplasm
   5-Hydroxy-Sulfapyridine-O-Glucuronide [extracellular space] <=> 5-Hydroxy-Sulfapyridine-O-Glucuronide [periplasm]

117. Glucuronate transport in via proton symport 5-Hydroxy-Sulfapyridine-O-Glucuronide, periplasmatic
   5-Hydroxy-Sulfapyridine-O-Glucuronide [periplasm] + H+ [periplasm] => 5-Hydroxy-Sulfapyridine-O-Glucuronide [cytosol] + H+ [cytosol]

118. beta-glucuronidase reaction product export 5-Hydroxy-Sulfapyridine, periplasmatic
   5-Hydroxy-Sulfapyridine [cytosol] => 5-Hydroxy-Sulfapyridine [periplasm]

119. 5-Hydroxy-Sulfapyridine diffusion extracellular to periplasm
   5-Hydroxy-Sulfapyridine [extracellular space] <=> 5-Hydroxy-Sulfapyridine [periplasm]

120. 6-beta-OH-gliclazide-glucuronide diffusion extracellular to periplasm
   6-beta-OH-gliclazide-glucuronide [extracellular space] <=> 6-beta-OH-gliclazide-glucuronide [periplasm]

121. Glucuronate transport in via proton symport 6-beta-OH-gliclazide-glucuronide, periplasmatic
   6-beta-OH-gliclazide-glucuronide [periplasm] + H+ [periplasm] => 6-beta-OH-gliclazide-glucuronide [cytosol] + H+ [cytosol]

122. beta-glucuronidase reaction product export 6-beta-OH-gliclazide, periplasmatic
   6-beta-OH-gliclazide [cytosol] => 6-beta-OH-gliclazide [periplasm]

123. 6-beta-OH-gliclazide diffusion extracellular to periplasm
   6-beta-OH-gliclazide [extracellular space] <=> 6-beta-OH-gliclazide [periplasm]

124. 6-hydroxy-fluvastatin-glucuronide diffusion extracellular to periplasm
   6-hydroxy-fluvastatin-glucuronide [extracellular space] <=> 6-hydroxy-fluvastatin-glucuronide [periplasm]

125. Glucuronate transport in via proton symport 6-hydroxy-fluvastatin-glucuronide, periplasmatic
   6-hydroxy-fluvastatin-glucuronide [periplasm] + H+ [periplasm] => 6-hydroxy-fluvastatin-glucuronide [cytosol] + H+ [cytosol]

126. beta-glucuronidase reaction product export 6-hydroxy-fluvastatin, periplasmatic
   6-hydroxy-fluvastatin [cytosol] => 6-hydroxy-fluvastatin [periplasm]

127. 6-hydroxy-fluvastatin diffusion extracellular to periplasm
   6-hydroxy-fluvastatin [extracellular space] <=> 6-hydroxy-fluvastatin [periplasm]

128. 7-Aminoclonazepam diffusion extracellular to periplasm
   7-Aminoclonazepam [extracellular space] <=> 7-Aminoclonazepam [periplasm]

129. 7-beta-OH-gliclazide-glucuronide diffusion extracellular to periplasm
   7-beta-OH-gliclazide-glucuronide [extracellular space] <=> 7-beta-OH-gliclazide-glucuronide [periplasm]

130. Glucuronate transport in via proton symport (in),7-beta-OH-gliclazide-glucuronide, periplasmatic
   7-beta-OH-gliclazide-glucuronide [periplasm] + H+ [periplasm] => 7-beta-OH-gliclazide-glucuronide [cytosol] + H+ [cytosol]

131. beta-glucuronidase reaction product export,7-beta-OH-gliclazide, periplasmatic
   7-beta-OH-gliclazide [cytosol] => 7-beta-OH-gliclazide [periplasm]

132. 7-beta-OH-gliclazide diffusion extracellular to periplasm
   7-beta-OH-gliclazide [extracellular space] <=> 7-beta-OH-gliclazide [periplasm]

133. 7-Dehydrochenodeoxycholate diffusion extracellular to periplasm
   7-Dehydrochenodeoxycholate [extracellular space] <=> 7-Dehydrochenodeoxycholate [periplasm]

134. 3alpha,12alpha-Dihydroxy-7-oxo-5beta-cholanate diffusion extracellular to periplasm
   3alpha,12alpha-Dihydroxy-7-oxo-5beta-cholanate [extracellular space] <=> 3alpha,12alpha-Dihydroxy-7-oxo-5beta-cholanate [periplasm]

135. Bile acid transport, 7-Dehydrocholate, periplasmatic
   3alpha,12alpha-Dihydroxy-7-oxo-5beta-cholanate [periplasm] + H+ [periplasm] <=> 3alpha,12alpha-Dihydroxy-7-oxo-5beta-cholanate [cytosol] + H+ [cytosol]

136. 7-hydroxy-Efavirenz Glucuronide diffusion extracellular to periplasm
   7-hydroxy-Efavirenz Glucuronide [extracellular space] <=> 7-hydroxy-Efavirenz Glucuronide [periplasm]

137. Glucuronate transport in via proton symport 7-hydroxy-Efavirenz Glucuronide, periplasmatic
   7-hydroxy-Efavirenz Glucuronide [periplasm] + H+ [periplasm] => 7-hydroxy-Efavirenz Glucuronide [cytosol] + H+ [cytosol]

138. beta-glucuronidase reaction product export 7-hydroxy-Efavirenz, periplasmatic
   7-hydroxy-Efavirenz [cytosol] => 7-hydroxy-Efavirenz [periplasm]

139. 7-hydroxy-Efavirenz diffusion extracellular to periplasm
   7-hydroxy-Efavirenz [extracellular space] <=> 7-hydroxy-Efavirenz [periplasm]

140. 8,14-Dihydroxyefavirenz Glucuronide diffusion extracellular to periplasm
   8,14-Dihydroxyefavirenz Glucuronide [extracellular space] <=> 8,14-Dihydroxyefavirenz Glucuronide [periplasm]

141. Glucuronate transport in via proton symport 8 14-Dihydroxyefavirenz Glucuronide, periplasmatic
   8,14-Dihydroxyefavirenz Glucuronide [periplasm] + H+ [periplasm] => 8,14-Dihydroxyefavirenz Glucuronide [cytosol] + H+ [cytosol]

142. beta-glucuronidase reaction product export 8 14-Dihydroxyefavirenz, periplasmatic
   8,14-Dihydroxyefavirenz [cytosol] => 8,14-Dihydroxyefavirenz [periplasm]

143. 8,14-Dihydroxyefavirenz diffusion extracellular to periplasm
   8,14-Dihydroxyefavirenz [extracellular space] <=> 8,14-Dihydroxyefavirenz [periplasm]

144. 8-hydroxy-Efavirenz Glucuronide diffusion extracellular to periplasm
   8-hydroxy-Efavirenz Glucuronide [extracellular space] <=> 8-hydroxy-Efavirenz Glucuronide [periplasm]

145. Glucuronate transport in via proton symport 8-hydroxy-Efavirenz Glucuronide, periplasmatic
   8-hydroxy-Efavirenz Glucuronide [periplasm] + H+ [periplasm] => 8-hydroxy-Efavirenz Glucuronide [cytosol] + H+ [cytosol]

146. beta-glucuronidase reaction product export 8-hydroxy-Efavirenz, periplasmatic
   8-hydroxy-Efavirenz [cytosol] => 8-hydroxy-Efavirenz [periplasm]

147. 8-hydroxy-Efavirenz diffusion extracellular to periplasm
   8-hydroxy-Efavirenz [extracellular space] <=> 8-hydroxy-Efavirenz [periplasm]

148. N-Acetyl-5-Aminosalicylic Acid permease, periplasmatic
   N-Acetyl-5-Aminosalicylic Acid [cytosol] <=> N-Acetyl-5-Aminosalicylic Acid [periplasm]

149. N-Acetyl-5-Aminosalicylic Acid diffusion extracellular to periplasm
   N-Acetyl-5-Aminosalicylic Acid [extracellular space] <=> N-Acetyl-5-Aminosalicylic Acid [periplasm]

150. acetaldehyde diffusion extracellular to periplasm
   Acetaldehyde [extracellular space] <=> Acetaldehyde [periplasm]

151. Acetaldehyde Reversible Transport, periplasmatic
   Acetaldehyde [periplasm] <=> Acetaldehyde [cytosol]

152. N-acetyl-D-glucosamine diffusion extracellular to periplasm
   N-acetyl-D-glucosamine [extracellular space] <=> N-acetyl-D-glucosamine [periplasm]

153. N-Acetyl-D-glucosamine transport via PEP:Pyr PTS, periplasmatic
   N-acetyl-D-glucosamine [periplasm] + Phosphoenolpyruvate [cytosol] => N-acetyl-D-glucosamine 6-phosphate(2-) [cytosol] + Pyruvate [cytosol]

154. N-Acetylisoniazid permease, periplasmatic
   N-Acetylisoniazid [cytosol] <=> N-Acetylisoniazid [periplasm]

155. N-Acetylisoniazid diffusion extracellular to periplasm
   N-Acetylisoniazid [extracellular space] <=> N-Acetylisoniazid [periplasm]

156. Acetaminophen glucuronide diffusion extracellular to periplasm
   Acetaminophen glucuronide [extracellular space] <=> Acetaminophen glucuronide [periplasm]

157. Glucuronate transport in via proton symport Acetaminophen glucuronide, periplasmatic
   Acetaminophen glucuronide [periplasm] + H+ [periplasm] => Acetaminophen glucuronide [cytosol] + H+ [cytosol]

158. Acetaminophen Glucuronide diffusion extracellular to periplasm
   Acetaminophen Glucuronide [extracellular space] <=> Acetaminophen Glucuronide [periplasm]

159. Glucuronate transport in via proton symport Acetaminophen Glucuronide, periplasmatic
   Acetaminophen Glucuronide [periplasm] + H+ [periplasm] => Acetaminophen Glucuronide [cytosol] + H+ [cytosol]

160. beta-glucuronidase reaction product export Acetaminophen, periplasmatic
   acetaminophen/ paracetamol [cytosol] => acetaminophen/ paracetamol [periplasm]

161. acetaminophen/ paracetamol diffusion extracellular to periplasm
   acetaminophen/ paracetamol [extracellular space] <=> acetaminophen/ paracetamol [periplasm]

162. Acetyl 4-Aminobenzoylglycine Glucuronide diffusion extracellular to periplasm
   Acetyl 4-Aminobenzoylglycine Glucuronide [extracellular space] <=> Acetyl 4-Aminobenzoylglycine Glucuronide [periplasm]

163. Glucuronate transport in via proton symport Acetyl 4-Aminobenzoylglycine Glucuronide, periplasmatic
   Acetyl 4-Aminobenzoylglycine Glucuronide [periplasm] + H+ [periplasm] => Acetyl 4-Aminobenzoylglycine Glucuronide [cytosol] + H+ [cytosol]

164. beta-glucuronidase reaction product export Acetyl 4-Aminobenzoylglycine, periplasmatic
   Acetyl 4-Aminobenzoylglycine [cytosol] => Acetyl 4-Aminobenzoylglycine [periplasm]

165. Acetyl 4-Aminobenzoylglycine diffusion extracellular to periplasm
   Acetyl 4-Aminobenzoylglycine [extracellular space] <=> Acetyl 4-Aminobenzoylglycine [periplasm]

166. acetate diffusion extracellular to periplasm
   Acetate [extracellular space] <=> Acetate [periplasm]

167. acetate transporter, periplasmatic
   Acetate [periplasm] <=> Acetate [cytosol]

168. Adenosine diffusion extracellular to periplasm
   Adenosine [extracellular space] <=> Adenosine [periplasm]

169. Adenosine Transport Cnt3, periplasmatic
   Adenosine [periplasm] + H+ [periplasm] <=> Adenosine [cytosol] + H+ [cytosol]

170. Adenosylcobalamin diffusion extracellular to periplasm
   Adenosylcobalamin [extracellular space] <=> Adenosylcobalamin [periplasm]

171. Adenosylcobalamin transport via ABC system, periplasmatic
   Adenosylcobalamin [periplasm] + ATP [cytosol] + H2O [cytosol] => Adenosylcobalamin [cytosol] + ADP [cytosol] + H+ [cytosol] + phosphate [cytosol]

172. Release of B12 by SIMPle Diffusion, periplasmatic
   Adenosylcobalamin [cytosol] => Adenosylcobalamin [periplasm]

173. 2-Oxoglutarate diffusion extracellular to periplasm
   2-Oxoglutarate [extracellular space] <=> 2-Oxoglutarate [periplasm]

174. 2-oxoglutarate reversible transport via symport, periplasmatic
   2-Oxoglutarate [periplasm] + H+ [periplasm] <=> 2-Oxoglutarate [cytosol] + H+ [cytosol]

175. L-alanyl-L-aspartate diffusion extracellular to periplasm
   L-alanyl-L-aspartate [extracellular space] <=> L-alanyl-L-aspartate [periplasm]

176. L-alanyl-L-aspartate transport via ABC system, periplasmatic
   L-alanyl-L-aspartate [periplasm] + ATP [cytosol] + H2O [cytosol] => ADP [cytosol] + L-alanyl-L-aspartate [cytosol] + H+ [cytosol] + phosphate [cytosol]

177. L-alanyl-L-glutamine diffusion extracellular to periplasm
   L-alanyl-L-glutamine [extracellular space] <=> L-alanyl-L-glutamine [periplasm]

178. L-alanyl-L-glutamine transport via ABC system, periplasmatic
   L-alanyl-L-glutamine [periplasm] + ATP [cytosol] + H2O [cytosol] => ADP [cytosol] + L-alanyl-L-glutamine [cytosol] + H+ [cytosol] + phosphate [cytosol]

179. L-alanyl-L-glutamate diffusion extracellular to periplasm
   L-alanyl-L-glutamate [extracellular space] <=> L-alanyl-L-glutamate [periplasm]

180. L-alanyl-L-glutamate transport via ABC system, periplasmatic
   L-alanyl-L-glutamate [periplasm] + ATP [cytosol] + H2O [cytosol] => ADP [cytosol] + L-alanyl-L-glutamate [cytosol] + H+ [cytosol] + phosphate [cytosol]

181. L-alanylglycine diffusion extracellular to periplasm
   L-alanylglycine [extracellular space] <=> L-alanylglycine [periplasm]

182. L-alanylglycine transport via ABC system, periplasmatic
   L-alanylglycine [periplasm] + ATP [cytosol] + H2O [cytosol] => ADP [cytosol] + L-alanylglycine [cytosol] + H+ [cytosol] + phosphate [cytosol]

183. L-alanyl-L-histidine diffusion extracellular to periplasm
   L-alanyl-L-histidine [extracellular space] <=> L-alanyl-L-histidine [periplasm]

184. L-alanyl-L-histidine transport via ABC system, periplasmatic
   L-alanyl-L-histidine [periplasm] + ATP [cytosol] + H2O [cytosol] => ADP [cytosol] + L-alanyl-L-histidine [cytosol] + H+ [cytosol] + phosphate [cytosol]

185. L-alanyl-L-leucine diffusion extracellular to periplasm
   L-alanyl-L-leucine [extracellular space] <=> L-alanyl-L-leucine [periplasm]

186. L-alanyl-L-leucine transport via ABC system, periplasmatic
   L-alanyl-L-leucine [periplasm] + ATP [cytosol] + H2O [cytosol] => ADP [cytosol] + L-alanyl-L-leucine [cytosol] + H+ [cytosol] + phosphate [cytosol]

187. L-alanyl-L-threonine diffusion extracellular to periplasm
   L-alanyl-L-threonine [extracellular space] <=> L-alanyl-L-threonine [periplasm]

188. L-alanyl-L-threonine transport via ABC system, periplasmatic
   L-alanyl-L-threonine [periplasm] + ATP [cytosol] + H2O [cytosol] => ADP [cytosol] + L-alanyl-L-threonine [cytosol] + H+ [cytosol] + phosphate [cytosol]

189. D-alanine diffusion extracellular to periplasm
   D-alanine [extracellular space] <=> D-alanine [periplasm]

190. D-Alanine Transport via Proton Symport, periplasmatic
   D-alanine [periplasm] + H+ [periplasm] <=> D-alanine [cytosol] + H+ [cytosol]

191. L-alanine diffusion extracellular to periplasm
   L-alanine [extracellular space] <=> L-alanine [periplasm]

192. Transport of Alanine via Pat4, periplasmatic
   L-alanine [periplasm] <=> L-alanine [cytosol]

193. L-alanine transport in via proton symport, periplasmatic
   L-alanine [periplasm] + H+ [periplasm] => L-alanine [cytosol] + H+ [cytosol]

194. Allantoin diffusion extracellular to periplasm
   Allantoin [extracellular space] <=> Allantoin [periplasm]

195. Allatoin transport in via proton symport, periplasmatic
   Allantoin [periplasm] + H+ [periplasm] <=> Allantoin [cytosol] + H+ [cytosol]

196. 4-Hydroxyalprazolam Glucuronide diffusion extracellular to periplasm
   4-Hydroxyalprazolam Glucuronide [extracellular space] <=> 4-Hydroxyalprazolam Glucuronide [periplasm]

197. Glucuronate transport in via proton symport 4-Hydroxyalprazolam Glucuronide, periplasmatic
   4-Hydroxyalprazolam Glucuronide [periplasm] + H+ [periplasm] => 4-Hydroxyalprazolam Glucuronide [cytosol] + H+ [cytosol]

198. beta-glucuronidase reaction product export 4-Hydroxyalprazolam, periplasmatic
   4-Hydroxyalprazolam [cytosol] => 4-Hydroxyalprazolam [periplasm]

199. 4-Hydroxyalprazolam diffusion extracellular to periplasm
   4-Hydroxyalprazolam [extracellular space] <=> 4-Hydroxyalprazolam [periplasm]

200. Alpha-Hydroxyalprazolam Glucuronide diffusion extracellular to periplasm
   Alpha-Hydroxyalprazolam Glucuronide [extracellular space] <=> Alpha-Hydroxyalprazolam Glucuronide [periplasm]

201. Glucuronate transport in via proton symport Alpha-Hydroxyalprazolam Glucuronide, periplasmatic
   Alpha-Hydroxyalprazolam Glucuronide [periplasm] + H+ [periplasm] => Alpha-Hydroxyalprazolam Glucuronide [cytosol] + H+ [cytosol]

202. beta-glucuronidase reaction product export Alpha-Hydroxyalprazolam, periplasmatic
   Alpha-Hydroxyalprazolam [cytosol] => Alpha-Hydroxyalprazolam [periplasm]

203. Alpha-Hydroxyalprazolam diffusion extracellular to periplasm
   Alpha-Hydroxyalprazolam [extracellular space] <=> Alpha-Hydroxyalprazolam [periplasm]

204. Desmethylalfentanil Glucuronide (AM14 Glucuronide) diffusion extracellular to periplasm
   Desmethylalfentanil Glucuronide (AM14 Glucuronide) [extracellular space] <=> Desmethylalfentanil Glucuronide (AM14 Glucuronide) [periplasm]

205. Glucuronate transport in via proton symport Desmethylalfentanil Glucuronide (AM14 Glucuronide), periplasmatic
   Desmethylalfentanil Glucuronide (AM14 Glucuronide) [periplasm] + H+ [periplasm] => Desmethylalfentanil Glucuronide (AM14 Glucuronide) [cytosol] + H+ [cytosol]

206. beta-glucuronidase reaction product export Desmethylalfentanil (AM14), periplasmatic
   Desmethylalfentanil (AM14) [cytosol] => Desmethylalfentanil (AM14) [periplasm]

207. Desmethylalfentanil (AM14) diffusion extracellular to periplasm
   Desmethylalfentanil (AM14) [extracellular space] <=> Desmethylalfentanil (AM14) [periplasm]

208. beta-glucuronidase reaction product export AM1c (cyclosporine), periplasmatic
   AM1c (cyclosporine) [cytosol] => AM1c (cyclosporine) [periplasm]

209. AM1c (cyclosporine) diffusion extracellular to periplasm
   AM1c (cyclosporine) [extracellular space] <=> AM1c (cyclosporine) [periplasm]

210. AM1c-glucuronide (cyclosporine) diffusion extracellular to periplasm
   AM1c-glucuronide (cyclosporine) [extracellular space] <=> AM1c-glucuronide (cyclosporine) [periplasm]

211. Glucuronate transport in via proton symport AM1c-glucuronide (cyclosporine), periplasmatic
   AM1c-glucuronide (cyclosporine) [periplasm] + H+ [periplasm] => AM1c-glucuronide (cyclosporine) [cytosol] + H+ [cytosol]